Purine and Pyrimidine Biosynthesis in Risungbinella massiliensis GD1
Subsystem of EMBL GEMs Risungbinella massiliensis GD1, a genome-scale metabolic model of Risungbinella massiliensis GD1. It holds 21 reactions and 20 genes.
The model file names no subsystems; reactions are grouped by the subsystem or pathway that their identifiers have in BiGG, VMH, KEGG or MetaCyc, so a group may be only a fragment of its pathway.

- L-Aspartate + GTP + IMP -> N6-(1,2-Dicarboxyethyl)-AMP + GDP + 2 H+ + Phosphate in the cytosol. Adenylosuccinate synthase (EC 6.3.4.4), encoded by WP_044641400.1.
- N6-(1,2-Dicarboxyethyl)-AMP <-> AMP + Fumarate in the cytosol. Adenylsuccinate lyase (EC 4.3.2.2), encoded by WP_044641108.1.
- (S)-2-[5-Amino-1-(5-phospho-D-ribosyl)imidazole-4-carboxamido]succinate <-> 5-Amino-1-(5-Phospho-D-ribosyl)imidazole-4-carboxamide + Fumarate in the cytosol. Adenylosuccinate lyase (EC 4.3.2.2), encoded by WP_044641108.1.
- 10-Formyltetrahydrofolate + 5-Amino-1-(5-Phospho-D-ribosyl)imidazole-4-carboxamide <-> 5-Formamido-1-(5-phospho-D-ribosyl)imidazole-4-carboxamide + 5,6,7,8-Tetrahydrofolate in the cytosol. Phosphoribosylaminoimidazolecarboxamide formyltransferase (EC 2.1.2.3), encoded by WP_044641100.1.
- 10-Formyltetrahydrofolate + N1-(5-Phospho-D-ribosyl)glycinamide <-> N2-Formyl-N1-(5-phospho-D-ribosyl)glycinamide + H+ + 5,6,7,8-Tetrahydrofolate in the cytosol. Phosphoribosylglycinamide formyltransferase (EC 2.1.2.2), encoded by WP_044641101.1.
- ATP + N2-Formyl-N1-(5-phospho-D-ribosyl)glycinamide + L-Glutamine + H2O -> ADP + 2-(Formamido)-N1-(5-phospho-D-ribosyl)acetamidine + L-Glutamate + H+ + Phosphate in the cytosol. Phosphoribosylformylglycinamidine synthase (EC 6.3.5.3), encoded by WP_044641105.1.
- ATP + 2-(Formamido)-N1-(5-phospho-D-ribosyl)acetamidine -> ADP + 5-amino-1-(5-phospho-D-ribosyl)imidazole + 2 H+ + Phosphate in the cytosol. Phosphoribosylaminoimidazole synthase (EC 6.3.3.1), encoded by WP_044641102.1.
- L-Aspartate + Carbamoyl phosphate -> N-Carbamoyl-L-aspartate + H+ + Phosphate in the cytosol. Aspartate carbamoyltransferase (EC 2.1.3.2), encoded by WP_044642514.1.
- (S)-Dihydroorotate + H2O <-> N-Carbamoyl-L-aspartate + H+ in the cytosol. Dihydroorotase (EC 3.5.2.3), encoded by WP_044642515.1.
- ATP + L-Glutamine + H2O + UTP -> ADP + CTP + L-Glutamate + 2 H+ + Phosphate in the cytosol. CTP synthase (glutamine) (EC 6.3.4.2), encoded by WP_044641361.1.
- (S)-Dihydroorotate + Ubiquinone-8 -> Orotate + Ubiquinol-8 in the cytosol. Dihydoorotic acid dehydrogenase (quinone8), encoded by WP_044641257.1.
- Orotidine 5'-phosphate + Diphosphate <-> Orotate + 5-Phospho-alpha-D-ribose 1-diphosphate in the cytosol. Orotate phosphoribosyltransferase (EC 2.4.2.10), encoded by WP_082050609.1.
- L-Glutamine + H2O + 5-Phospho-alpha-D-ribose 1-diphosphate -> L-Glutamate + Diphosphate + 5-Phospho-beta-D-ribosylamine in the cytosol. Glutamine phosphoribosyldiphosphate amidotransferase (EC 2.4.2.14), encoded by WP_044641103.1.
- ATP + Glycine + 5-Phospho-beta-D-ribosylamine <-> ADP + N1-(5-Phospho-D-ribosyl)glycinamide + H+ + Phosphate in the cytosol. Phosphoribosylglycinamide synthase (EC 6.3.4.13), encoded by WP_044641098.1.
- (S)-Dihydroorotate + Menaquinone 8 -> Menaquinol 8 + Orotate in the cytosol. Dihydroorotic acid (menaquinone-8), encoded by WP_044641257.1.
- (S)-Dihydroorotate + O2 -> Hydrogen peroxide + Orotate in the cytosol. Dihydoorotic acid dehydrogenase  irreversible (EC 1.3.99.11), encoded by WP_044641257.1.
- H2O + IMP + NAD+ -> H+ + NADH + Xanthosine 5'-phosphate in the cytosol. IMP dehydrogenase (EC 1.1.1.205), encoded by WP_044640906.1 or WP_044641431.1 or WP_044642229.1.
- ATP + L-Glutamine + H2O + Xanthosine 5'-phosphate -> AMP + L-Glutamate + GMP + 2 H+ + Diphosphate in the cytosol. GMP synthase (EC 6.3.5.2), encoded by WP_044641122.1.
- DATP + GMP <-> DADP + GDP in the cytosol. Guanylate kinase  GMPdATP (EC 2.7.4.8), encoded by WP_044642535.1.
- H+ + Orotidine 5'-phosphate -> CO2 + UMP in the cytosol. Orotidine-5'-phosphate decarboxylase (EC 4.1.1.23), encoded by WP_044642518.1.
- 5-amino-1-(5-phospho-D-ribosyl)imidazole-4-carboxylate + L-Aspartate + ATP -> (S)-2-[5-Amino-1-(5-phospho-D-ribosyl)imidazole-4-carboxamido]succinate + ADP + H+ + Phosphate in the cytosol. Phosphoribosylaminoimidazolesuccinocarboxamide synthase (EC 6.3.2.6), encoded by WP_044641107.1.

Genes: WP_044641108.1, WP_044641400.1, WP_044641100.1, WP_044642514.1, WP_044641361.1, WP_044641257.1, WP_044642515.1, WP_044641101.1, WP_044642535.1, WP_044641103.1, WP_044641122.1, WP_044640906.1, WP_044641431.1, WP_044642229.1, WP_044642518.1, WP_082050609.1, WP_044641098.1, WP_044641102.1, WP_044641107.1, WP_044641105.1